One subsystem of 657310.3 (emmamglass/Bacterial_Pathogens_GENRE_Database), a genome-scale metabolic model of Enterococcus faecalis: 19 reactions and 36 genes.
The model file names no subsystems; reactions are grouped by the subsystem or pathway that their identifiers have in BiGG, VMH, KEGG or MetaCyc, so a group may be only a fragment of its pathway.
Identifiers like ene:ENT_21330 are KEGG genes, often of other species, which seem to stand in for this genome's matching genes.

- beta-D-Glucose 1-phosphate <-> beta-D-Glucose 6-phosphate in the cytosol. beta-D-Glucose 1-phosphate 1,6-phosphomutase (EC 5.4.2.6), encoded by ene:ENT_21330 or cbut:ATN24_19360 or efs:EFS1_2584 or stc:str0379.
- D-Glucoside + H2O <-> ROH + D-Glucose in the cytosol. D-Glucoside glucohydrolase (EC 3.2.1.21), encoded by now:GBF35_11770 or ene:ENT_06700 or noa:BKM31_32915.
- TRHL + H2O <-> 2 D-Glucose in the cytosol. Alpha,Alpha-Trehalase (Vacuolar) (EC 3.2.1.28), encoded by nhl:Nhal_3182 or frt:F7308_0998.
- H2O + CELB <-> 2 beta-D-Glucose in the cytosol. Cellobiose Glucohydrolase (EC 3.2.1.21), encoded by now:GBF35_11770 or ene:ENT_06700 or noa:BKM31_32915.
- Brachiose + H2O <-> beta-D-Glucose + ALPHA-D-GLUCOSE in the cytosol. Isomaltose 6-alpha-D-glucanohydrolase (EC 3.2.1.10), encoded by cbe:Cbei_0735.
- Glucose-1-phosphate + beta-D-Glucose -> beta-Cellobiose + Phosphate in the cytosol. Cellobiose:Phosphate Alpha-D-Glucosyltransferase (EC 2.4.1.20), encoded by rim:ROI_29110.
- Sucrose + H2O <-> ALPHA-D-GLUCOSE + FRUCTOSE in the cytosol. R06088 (EC 3.2.1.20, 3.2.1.26, 3.2.1.48), encoded by ene:ENT_09970 or efs:EFS1_1356 or efs:EFS1_1169.
- beta-D-Glucose 1-phosphate + ALPHA-D-GLUCOSE -> Phosphate + Maltose in the cytosol. Maltose:phosphate 1-beta-D-glucosyltransferase (EC 2.4.1.8), encoded by ene:ENT_21320.
- Maltose + Protein N-pros-phosphohistidine <-> maltose-6-phosphate + Protein histidine in the cytosol. Protein-N(pai)-phosphohistidine:sugar N(pai)-phosphotransferase (EC 2.7.1.69), encoded by ene:ENT_00800 or ene:ENT_16510 or efi:OG1RF_10026 or efl:EF62_1331.
- TRHL + Protein N-pros-phosphohistidine <-> Trehalose 6-phosphate + Protein histidine in the cytosol. rxn11965 (EC 2.7.1.69), encoded by ene:ENT_16510 or efi:OG1RF_11753.
- Sucrose + Protein N-pros-phosphohistidine <-> 6-Phosphosucrose + Protein histidine in the cytosol. R06212 (EC 2.7.1.69), encoded by cpat:CLPA_c29830 or ene:ENT_09940 or rus:RBI_I00666 or efa:EF1601 or efa:EF2435.
- 6-Phosphosucrose + H2O <-> D-glucose-6-phosphate + D-Fructose in the cytosol. Beta-Fructofuranosidase (EC 3.2.1.26), encoded by ene:ENT_09970.
- H2O + Maltose <-> 2 ALPHA-D-GLUCOSE in the cytosol. maltose glucohydrolase (EC 3.2.1.20), encoded by efs:EFS1_1356 or efs:EFS1_1169.
- FRUCTOSE + ATP <-> ADP + H+ + 6-O-phosphonato-beta-D-fructofuranose in the cytosol. Hexokinase (EC 2.7.1.1, 2.7.1.4), encoded by ene:ENT_06040.
- H2O -> beta-D-Glucose in the cytosol. 1,4-alpha-D-glucan glucohydrolase (EC 3.2.1.21, 3.2.1.3), encoded by now:GBF35_11770 or ene:ENT_06700 or noa:BKM31_32915.
- Amylose + Glucose-1-phosphate <-> Starch + Phosphate in the cytosol. 1,4-alpha-D-Glucan:orthophosphate alpha-D-glucosyltransferase (EC 2.4.1.1), encoded by theu:HPC62_18380.
- H2O -> beta-D-Xylose in the cytosol. D-xylose xylohydrolase (EC 3.2.1.37), encoded by roc:HF520_00670 or paea:R70723_24165 or eav:EH197_02955 or hol:HORIV_58920 or bths:CNY62_05685 or tpi:TREPR_1328 or csr:Cspa_c47900.
- UDP -> UDP-glucose in the cytosol. UDP-glucose:glycogen 4-alpha-D-glucosyltransferase (EC 2.4.1.11, 2.4.1.12, 2.4.1.168), encoded by toc:Toce_0491.
- Cyclomaltodextrin + H2O <-> Maltodextrin in the cytosol. Cyclomaltodextrin dextrin-hydrolase (decyclizing) (EC 3.2.1.54), encoded by efs:EFS1_1167.

Subsystem: Starch and sucrose metabolism